Pathway: Naphthalene degradation - Lacticaseibacillus paracasei ATCC 334
KEGG pathway lca00626
Organism: Lacticaseibacillus paracasei ATCC 334 (Prokaryotes > Bacteria > Bacilli > Lacticaseibacillus)
Projected from a reference pathway through KEGG orthologs, so not all of it need apply to this organism.
Only part of this genome's gene assignments is listed here.
Class: Metabolism > Xenobiotics biodegradation and metabolism

Reactions:
1-Hydroxymethylnaphthalene => 1-Naphthaldehyde. 1-Hydroxymethylnaphthalene + NAD+ <=> 1-Naphthaldehyde + NADH + H+ (R06917, EC 1.1.1.1). Catalysed by acetaldehyde dehydrogenase / alcohol dehydrogenase: LSEI_0775.
(2-Naphthyl)methanol => 2-Naphthaldehyde. (2-Naphthyl)methanol + NAD+ <=> 2-Naphthaldehyde + NADH + H+ (R06927, EC 1.1.1.1). Catalysed by acetaldehyde dehydrogenase / alcohol dehydrogenase: LSEI_0775.
